Pathway: Microbial metabolism in diverse environments - Lysobacter auxotrophicus (part 1 of 2)
KEGG pathway laux01120
Organism: Lysobacter auxotrophicus (Prokaryotes > Bacteria > other Gammaproteobacteria > Lysobacter)
Derived from the reference map by orthology, which does not show that the pathway is active here.
Class: Pathway map

Pentose phosphate pathway (Pentose phosphate cycle) (module M00004, complete in this genome)
1. beta-D-Glucose 6-phosphate <=> D-Glucono-1,5-lactone 6-phosphate. beta-D-Glucose 6-phosphate + NADP+ <=> D-Glucono-1,5-lactone 6-phosphate + NADPH + H+ (R02736, EC 1.1.1.363, 1.1.1.49). Catalysed by glucose-6-phosphate 1-dehydrogenase: zwf (LA521A_02130). Alternatively: beta-D-Glucose 6-phosphate + NAD+ <=> D-Glucono-1,5-lactone 6-phosphate + NADH + H+ (R10907, EC 1.1.1.363). Catalysed by glucose-6-phosphate 1-dehydrogenase: zwf.
2. D-Glucono-1,5-lactone 6-phosphate <=> 6-Phospho-D-gluconate. D-Glucono-1,5-lactone 6-phosphate + H2O <=> 6-Phospho-D-gluconate (R02035, EC 3.1.1.31). Catalysed by 6-phosphogluconolactonase: pgl (LA521A_02120), pgl (LA521A_14540).
3. 6-Phospho-D-gluconate <=> D-Ribulose 5-phosphate. 6-Phospho-D-gluconate + NADP+ <=> D-Ribulose 5-phosphate + CO2 + NADPH + H+ (R01528, EC 1.1.1.44). Catalysed by 6-phosphogluconate dehydrogenase: gnd (LA521A_05500). Alternatively: 6-Phospho-D-gluconate + NAD+ <=> D-Ribulose 5-phosphate + CO2 + NADH + H+ (R10221, EC 1.1.1.343). Catalysed by 6-phosphogluconate dehydrogenase: gnd.
4. D-Ribulose 5-phosphate <=> D-Xylulose 5-phosphate (R01529, EC 5.1.3.1). Catalysed by ribulose-phosphate 3-epimerase: rpe (LA521A_06360).
5. From the product of step 3: D-Ribulose 5-phosphate <=> D-Ribose 5-phosphate. D-Ribose 5-phosphate <=> D-Ribulose 5-phosphate (R01056, EC 5.3.1.6). Catalysed by ribose 5-phosphate isomerase A: rpiA (LA521A_31740).
6. D-Ribose 5-phosphate + D-Xylulose 5-phosphate <=> Sedoheptulose 7-phosphate + D-Glyceraldehyde 3-phosphate. Sedoheptulose 7-phosphate + D-Glyceraldehyde 3-phosphate <=> D-Ribose 5-phosphate + D-Xylulose 5-phosphate (R01641, EC 2.2.1.1). Catalysed by transketolase: tkt (LA521A_31250).
7. Sedoheptulose 7-phosphate + D-Glyceraldehyde 3-phosphate <=> D-Erythrose 4-phosphate + D-Fructose 6-phosphate (R08575, EC 2.2.1.2). Catalysed by transaldolase: tal (LA521A_03150).
8. D-Erythrose 4-phosphate + D-Xylulose 5-phosphate <=> D-Fructose 6-phosphate + D-Glyceraldehyde 3-phosphate. D-Fructose 6-phosphate + D-Glyceraldehyde 3-phosphate <=> D-Erythrose 4-phosphate + D-Xylulose 5-phosphate (R01067, EC 2.2.1.1). Catalysed by transketolase: tkt.
9. D-Fructose 6-phosphate <=> alpha-D-Glucose 6-phosphate. alpha-D-Glucose 6-phosphate <=> D-Fructose 6-phosphate (R13199, EC 5.3.1.9). Catalysed by glucose-6-phosphate isomerase: pgi (LA521A_13080).
10. alpha-D-Glucose 6-phosphate <=> beta-D-Glucose 6-phosphate (R02739, EC 5.1.3.15, 5.3.1.9). Catalysed by glucose-6-phosphate 1-epimerase: LA521A_23470; glucose-6-phosphate isomerase: pgi.

Methylcitrate cycle (module M00982, complete in this genome)
1. Oxaloacetate + Propanoyl-CoA <=> 2-Methylcitrate. 2-Methylcitrate + CoA <=> Propanoyl-CoA + Oxaloacetate + H2O (R00931, EC 2.3.3.5). Catalysed by 2-methylcitrate synthase: prpC (LA521A_09840).
2. 2-Methylcitrate <=> 2-Methyl-trans-aconitate. 2-Methylcitrate <=> 2-Methyl-trans-aconitate + H2O (R11263, EC 4.2.1.117). Catalysed by 2-methylcitrate dehydratase (2-methyl-trans-aconitate forming): acnD (LA521A_15810).
3. 2-Methyl-trans-aconitate <=> (Z)-But-2-ene-1,2,3-tricarboxylate (R11264, EC 5.3.3.-). Catalysed by 2-methylaconitate isomerase: prpF (LA521A_15790).
  Alternative to steps 2-3: 2-Methylcitrate <=> (Z)-But-2-ene-1,2,3-tricarboxylate. 2-Methylcitrate <=> (Z)-But-2-ene-1,2,3-tricarboxylate + H2O (R04424, EC 4.2.1.79). Catalysed by 2-methylcitrate dehydratase: LA521A_10010.
4. (Z)-But-2-ene-1,2,3-tricarboxylate <=> (2S,3R)-3-Hydroxybutane-1,2,3-tricarboxylate. (2S,3R)-3-Hydroxybutane-1,2,3-tricarboxylate <=> (Z)-But-2-ene-1,2,3-tricarboxylate + H2O (R04425, EC 4.2.1.99). Catalysed by aconitate hydratase 2 / 2-methylisocitrate dehydratase: acnB (LA521A_20390); aconitate hydratase A / 2-methylisocitrate dehydratase: acnA (LA521A_20420).
5. (2S,3R)-3-Hydroxybutane-1,2,3-tricarboxylate <=> Succinate. (2S,3R)-3-Hydroxybutane-1,2,3-tricarboxylate <=> Pyruvate + Succinate (R00409, EC 4.1.3.30). Catalysed by isocitrate/methylisocitrate lyase: aceA (LA521A_36080); methylisocitrate lyase: prpB (LA521A_09830).
6. Succinate <=> Fumarate. Quinone + Succinate <=> Hydroquinone + Fumarate (R02164, EC 1.3.5.1). Catalysed by succinate dehydrogenase flavoprotein subunit: sdhA (LA521A_21940); succinate dehydrogenase iron-sulfur subunit: LA521A_21930; succinate dehydrogenase cytochrome b subunit: sdhC (LA521A_21960); succinate dehydrogenase membrane anchor subunit: sdhD (LA521A_21950).
7. Fumarate <=> (S)-Malate. (S)-Malate <=> Fumarate + H2O (R01082, EC 4.2.1.2). Catalysed by fumarate hydratase, class I: LA521A_22150; fumarate hydratase, class II: LA521A_14850.
8. (S)-Malate <=> Oxaloacetate. (S)-Malate + NAD+ <=> Oxaloacetate + NADH + H+ (R00342, EC 1.1.1.37). Catalysed by malate dehydrogenase: LA521A_09810.

Entner-Doudoroff pathway, glucose-6P => glyceraldehyde-3P + pyruvate (module M00008, complete in this genome)
1. beta-D-Glucose 6-phosphate <=> D-Glucono-1,5-lactone 6-phosphate. Reaction R02736 (zwf), as in step 1 of module M00004.
2. D-Glucono-1,5-lactone 6-phosphate <=> 6-Phospho-D-gluconate. Reaction R02035 (pgl), as in step 2 of module M00004.
3. 6-Phospho-D-gluconate <=> 2-Dehydro-3-deoxy-6-phospho-D-gluconate. 6-Phospho-D-gluconate <=> 2-Dehydro-3-deoxy-6-phospho-D-gluconate + H2O (R02036, EC 4.2.1.12). Catalysed by phosphogluconate dehydratase: edd (LA521A_02110).
4. 2-Dehydro-3-deoxy-6-phospho-D-gluconate <=> D-Glyceraldehyde 3-phosphate + Pyruvate (R05605, EC 4.1.2.14). Catalysed by 2-dehydro-3-deoxyphosphogluconate aldolase / (4S)-4-hydroxy-2-oxoglutarate aldolase: eda (LA521A_02100), eda (LA521A_04300).

Assimilatory sulfate reduction, sulfate => H2S (module M00176, complete in this genome)
1. Sulfate <=> Adenylyl sulfate. ATP + Sulfate <=> Diphosphate + Adenylyl sulfate (R00529, EC 2.7.7.4). Catalysed by bifunctional enzyme CysN/CysC: cysN (LA521A_28610); sulfate adenylyltransferase subunit 2: cysD (LA521A_28620).
2. Adenylyl sulfate <=> 3'-Phosphoadenylyl sulfate. ATP + Adenylyl sulfate <=> ADP + 3'-Phosphoadenylyl sulfate (R00509, EC 2.7.1.25). Catalysed by bifunctional enzyme CysN/CysC: cysN.
3. 3'-Phosphoadenylyl sulfate <=> Sulfite. Thioredoxin + 3'-Phosphoadenylyl sulfate <=> Thioredoxin disulfide + Sulfite + Adenosine 3',5'-bisphosphate (R02021, EC 1.8.4.8). Catalysed by phosphoadenosine phosphosulfate reductase: LA521A_28650.
4. Sulfite <=> Hydrogen sulfide. Hydrogen sulfide + 3 NADP+ + 3 H2O <=> Sulfite + 3 NADPH + 3 H+ (R00858, EC 1.8.1.2). Catalysed by sulfite reductase (NADPH) flavoprotein alpha-component: LA521A_28570, LA521A_28630; sulfite reductase (NADPH) hemoprotein beta-component: cysI (LA521A_28640).

Reductive pentose phosphate cycle (Calvin cycle) (module M00165, partly present)
1. CO2 + D-Ribulose 1,5-bisphosphate <=> 3-Phospho-D-glycerate. Reaction R00024. No gene is listed for this step.
2. 3-Phospho-D-glycerate <=> 3-Phospho-D-glyceroyl phosphate. ATP + 3-Phospho-D-glycerate <=> ADP + 3-Phospho-D-glyceroyl phosphate (R01512, EC 2.7.2.3). Catalysed by phosphoglycerate kinase: LA521A_31110.
3. 3-Phospho-D-glyceroyl phosphate <=> D-Glyceraldehyde 3-phosphate. D-Glyceraldehyde 3-phosphate + Orthophosphate + NAD+ <=> 3-Phospho-D-glyceroyl phosphate + NADH + H+ (R01061, EC 1.2.1.12). Catalysed by glyceraldehyde 3-phosphate dehydrogenase (phosphorylating): gap (LA521A_31180).
4. D-Glyceraldehyde 3-phosphate <=> Glycerone phosphate (R01015, EC 5.3.1.1). Catalysed by triosephosphate isomerase (TIM): tpiA (LA521A_13590).
5. D-Glyceraldehyde 3-phosphate + Glycerone phosphate <=> D-Fructose 1,6-bisphosphate. D-Fructose 1,6-bisphosphate <=> Glycerone phosphate + D-Glyceraldehyde 3-phosphate (R01068, EC 4.1.2.13). Catalysed by fructose-bisphosphate aldolase, class I: LA521A_31070.
6. D-Fructose 1,6-bisphosphate <=> D-Fructose 6-phosphate. D-Fructose 1,6-bisphosphate + H2O <=> D-Fructose 6-phosphate + Orthophosphate (R00762, EC 3.1.3.11). Catalysed by fructose-1,6-bisphosphatase I: LA521A_00220.
7. D-Fructose 6-phosphate + D-Glyceraldehyde 3-phosphate <=> D-Erythrose 4-phosphate + D-Xylulose 5-phosphate. Reaction R01067 (tkt), as in step 8 of module M00004.
8. D-Erythrose 4-phosphate + Glycerone phosphate <=> Sedoheptulose 1,7-bisphosphate. Sedoheptulose 1,7-bisphosphate <=> Glycerone phosphate + D-Erythrose 4-phosphate (R01829, EC 4.1.2.13). Catalysed by fructose-bisphosphate aldolase, class I: LA521A_31070.
9. From the product of step 7: D-Erythrose 4-phosphate + D-Fructose 6-phosphate <=> Sedoheptulose 7-phosphate + D-Glyceraldehyde 3-phosphate. Reaction R08575 (tal), as in step 7 of module M00004.
10. From the product of step 8: Sedoheptulose 1,7-bisphosphate <=> Sedoheptulose 7-phosphate. Reaction R01845. No gene is listed for this step.
11. Sedoheptulose 7-phosphate + D-Glyceraldehyde 3-phosphate <=> D-Ribose 5-phosphate + D-Xylulose 5-phosphate. Reaction R01641 (tkt), as in step 6 of module M00004.
12. D-Ribose 5-phosphate <=> D-Ribulose 5-phosphate. Reaction R01056 (rpiA), as in step 5 of module M00004.
13. From the product of step 11: D-Xylulose 5-phosphate <=> D-Ribulose 5-phosphate. Reaction R01529 (rpe), as in step 4 of module M00004.
14. D-Ribulose 5-phosphate <=> D-Ribulose 1,5-bisphosphate. Reaction R01523. No gene is listed for this step.

Reductive citrate cycle (Arnon-Buchanan cycle) (module M00173, partly present)
1. Acetyl-CoA <=> Pyruvate. Reaction R01196 or R10866. No gene is listed for this step.
2. Pyruvate <=> Phosphoenolpyruvate. ATP + Pyruvate + H2O <=> AMP + Phosphoenolpyruvate + Orthophosphate (R00199, EC 2.7.9.2). Catalysed by pyruvate, water dikinase: ppsA (LA521A_15860).
3. Phosphoenolpyruvate <=> Oxaloacetate. Orthophosphate + Oxaloacetate <=> H2O + Phosphoenolpyruvate + CO2 (R00345, EC 4.1.1.31). Catalysed by phosphoenolpyruvate carboxylase: ppc (LA521A_35100).
4. Oxaloacetate <=> (S)-Malate. Reaction R00342 (LA521A_09810), as in step 8 of module M00982.
5. (S)-Malate <=> Fumarate. Reaction R01082 (LA521A_22150, LA521A_14850), as in step 7 of module M00982.
6. Fumarate <=> Succinate. Reaction R02164 (sdhA, LA521A_21930, sdhC, sdhD), as in step 6 of module M00982.
7. Succinate <=> Succinyl-CoA. ATP + Succinate + CoA <=> ADP + Orthophosphate + Succinyl-CoA (R00405, EC 6.2.1.5). Catalysed by succinyl-CoA synthetase alpha subunit: sucD (LA521A_07650); succinyl-CoA synthetase beta subunit: sucC (LA521A_07640).
8. Succinyl-CoA <=> 2-Oxoglutarate. Reaction R01197. No gene is listed for this step.
9. 2-Oxoglutarate <=> Isocitrate. Isocitrate + NADP+ <=> 2-Oxoglutarate + CO2 + NADPH + H+ (R00267, EC 1.1.1.42). Catalysed by isocitrate dehydrogenase: LA521A_36860.
10. Isocitrate <=> cis-Aconitate. Isocitrate <=> cis-Aconitate + H2O (R01900, EC 4.2.1.3). Catalysed by aconitate hydratase 2 / 2-methylisocitrate dehydratase: acnB; aconitate hydratase A / 2-methylisocitrate dehydratase: acnA.
11. cis-Aconitate <=> Citrate. Citrate <=> cis-Aconitate + H2O (R01325, EC 4.2.1.3). Catalysed by aconitate hydratase 2 / 2-methylisocitrate dehydratase: acnB; aconitate hydratase A / 2-methylisocitrate dehydratase: acnA.
12. Citrate <=> (3S)-Citryl-CoA. Reaction R01322. No gene is listed for this step.
13. (3S)-Citryl-CoA <=> Oxaloacetate + Acetyl-CoA. Reaction R00354. No gene is listed for this step.

Denitrification, nitrate => nitrogen (module M00529, partly present)
1. Nitrate <=> Nitrite. Nitrite + Acceptor + H2O <=> Nitrate + Reduced acceptor (R00798, EC 1.7.99.-). Catalysed by nitrate reductase (cytochrome): napA (LA521A_31030); nitrate reductase (cytochrome), electron transfer subunit: LA521A_31020.
  Alternative to step 1: Nitrate => Nitrite. 2 Ferrocytochrome + Nitrate <=> 2 Ferricytochrome + Nitrite + H2O (R03071, EC 1.9.6.1). Catalysed by nitrate reductase (cytochrome): napA.
2. Nitrite <=> Nitric oxide. Nitric oxide + H2O + Ferricytochrome c <=> Nitrite + Ferrocytochrome c + H+ (R00783, EC 1.7.2.1). Catalysed by nitrite reductase (NO-forming): nirK (LA521A_17560). Alternatively: Nitric oxide + H2O + Oxidized azurin <=> Nitrite + Reduced azurin + H+ (R00785, EC 1.7.2.1). Catalysed by nitrite reductase (NO-forming): nirK.
3. Nitric oxide <=> Nitrous oxide. 2 Nitric oxide + 2 Ferrocytochrome c + 2 H+ <=> Nitrous oxide + 2 Ferricytochrome c + H2O (R00294, EC 1.7.2.5). Catalysed by nitric oxide reductase subunit B: LA521A_17420.
4. Nitrous oxide <=> Nitrogen. Reaction R02804. No gene is listed for this step.

Galacturonate degradation, bacteria, galacturonate => pyruvate + glyceraldehyde-3P (module M00631, partly present)
1. D-Galacturonate <=> D-Tagaturonate (R01983, EC 5.3.1.12). Catalysed by glucuronate isomerase: uxaC (LA521A_05310).
2. D-Tagaturonate <=> D-Altronate. Reaction R02555. No gene is listed for this step.
3. D-Altronate <=> 2-Dehydro-3-deoxy-D-gluconate. Reaction R01540. No gene is listed for this step.
4. 2-Dehydro-3-deoxy-D-gluconate <=> 2-Dehydro-3-deoxy-6-phospho-D-gluconate. ATP + 2-Dehydro-3-deoxy-D-gluconate <=> ADP + 2-Dehydro-3-deoxy-6-phospho-D-gluconate (R01541, EC 2.7.1.45). Catalysed by 2-dehydro-3-deoxygluconokinase: LA521A_04290.
5. 2-Dehydro-3-deoxy-6-phospho-D-gluconate <=> Pyruvate + D-Glyceraldehyde 3-phosphate. Reaction R05605 (eda), as in step 4 of module M00008.

Further reactions
  Acetyl-CoA <=> Malonyl-CoA. ATP + Acetyl-CoA + HCO3- <=> ADP + Orthophosphate + Malonyl-CoA (R00742, EC 6.4.1.2). Catalysed by acetyl-CoA carboxylase, biotin carboxylase subunit: accC (LA521A_32450); acetyl-CoA carboxylase carboxyl transferase subunit alpha: LA521A_11480; acetyl-CoA carboxylase carboxyl transferase subunit beta: accD (LA521A_13540); acetyl-CoA carboxylase biotin carboxyl carrier protein: accB (LA521A_32440).
  3-Hydroxypropionyl-CoA <=> Propenoyl-CoA. 3-Hydroxypropionyl-CoA <=> Propenoyl-CoA + H2O (R03045, EC 4.2.1.17). Catalysed by 3-hydroxyacyl-CoA dehydrogenase / enoyl-CoA hydratase / 3-hydroxybutyryl-CoA epimerase: LA521A_24320.
  Propenoyl-CoA <=> Propanoyl-CoA. Propanoyl-CoA + NADP+ <=> Propenoyl-CoA + NADPH + H+ (R00919, EC 1.3.1.-). Catalysed by acrylyl-CoA reductase (NADPH): LA521A_14730.
  Crotonoyl-CoA <=> (S)-3-Hydroxybutanoyl-CoA. (S)-3-Hydroxybutanoyl-CoA <=> Crotonoyl-CoA + H2O (R03026, EC 4.2.1.17). Catalysed by 3-hydroxyacyl-CoA dehydrogenase / enoyl-CoA hydratase / 3-hydroxybutyryl-CoA epimerase: LA521A_24320.
  (S)-3-Hydroxybutanoyl-CoA <=> Acetoacetyl-CoA. (S)-3-Hydroxybutanoyl-CoA + NAD+ <=> Acetoacetyl-CoA + NADH + H+ (R01975, EC 1.1.1.35). Catalysed by 3-hydroxyacyl-CoA dehydrogenase / enoyl-CoA hydratase / 3-hydroxybutyryl-CoA epimerase: LA521A_24320; 3-hydroxyacyl-CoA dehydrogenase: LA521A_15620.
  Acetoacetyl-CoA <=> Acetyl-CoA. 2 Acetyl-CoA <=> CoA + Acetoacetyl-CoA (R00238, EC 2.3.1.16, 2.3.1.9). Catalysed by acetyl-CoA C-acetyltransferase: LA521A_23050, LA521A_36680; acetyl-CoA acyltransferase: LA521A_15610.
  2-Hydroxymuconate semialdehyde <=> 2-Hydroxymuconate. 2-Hydroxymuconate semialdehyde + NAD+ + H2O <=> 2-Hydroxymuconate + NADH + H+ (R02762, EC 1.2.1.85). Catalysed by aminomuconate-semialdehyde/2-hydroxymuconate-6-semialdehyde dehydrogenase: LA521A_22220.
  2-Hydroxy-2,4-pentadienoate <=> 4-Hydroxy-2-oxopentanoate. 2-Hydroxy-2,4-pentadienoate + H2O <=> 4-Hydroxy-2-oxopentanoate (R02601, EC 4.2.1.80). Catalysed by 2-keto-4-pentenoate hydratase: LA521A_04220.
  2-Hydroxy-5-methyl-cis,cis-muconic semialdehyde <=> 2-Hydroxy-5-methyl-cis,cis-muconate. 2-Hydroxy-5-methyl-cis,cis-muconic semialdehyde + NAD+ + H2O <=> 2-Hydroxy-5-methyl-cis,cis-muconate + NADH + H+ (R05353, EC 1.2.1.85). Catalysed by aminomuconate-semialdehyde/2-hydroxymuconate-6-semialdehyde dehydrogenase: LA521A_22220.
  Acetoacetyl-CoA <=> (R)-3-Hydroxybutanoyl-CoA. (R)-3-Hydroxybutanoyl-CoA + NADP+ <=> Acetoacetyl-CoA + NADPH + H+ (R01977, EC 1.1.1.36). Catalysed by acetoacetyl-CoA reductase: phbB (LA521A_23790).
  Oxaloacetate + Acetyl-CoA <=> Citrate. Citrate + CoA <=> Acetyl-CoA + H2O + Oxaloacetate (R00351, EC 2.3.3.1, 2.3.3.5). Catalysed by citrate synthase: LA521A_31420; 2-methylcitrate synthase: prpC.
  Isocitrate <=> Oxalosuccinate. Isocitrate + NADP+ <=> Oxalosuccinate + NADPH + H+ (R01899, EC 1.1.1.42). Catalysed by isocitrate dehydrogenase: LA521A_36860.
  Oxalosuccinate <=> 2-Oxoglutarate. Oxalosuccinate <=> 2-Oxoglutarate + CO2 (R00268, EC 1.1.1.42). Catalysed by isocitrate dehydrogenase: LA521A_36860.
  2-Oxoglutarate <=> L-Glutamate. L-Glutamate + NADP+ + H2O <=> 2-Oxoglutarate + Ammonia + NADPH + H+ (R00248, EC 1.4.1.13). Catalysed by glutamate synthase (NADPH) large chain: gltB (LA521A_36650); glutamate synthase (NADPH) small chain: LA521A_36660.
  Glutaryl-CoA <=> Crotonoyl-CoA. Glutaryl-CoA + Electron-transferring flavoprotein <=> Crotonoyl-CoA + Reduced electron-transferring flavoprotein + CO2 (R02488, EC 1.3.8.6). Catalysed by glutaryl-CoA dehydrogenase: LA521A_22030.
  L-Lysine <=> D-Lysine (R00460, EC 5.1.1.10). Catalysed by amino-acid racemase: LA521A_00420.
  L-2-Aminoadipate 6-semialdehyde <=> L-2-Aminoadipate (R13037). Catalysed by L-aminoadipate-semialdehyde dehydrogenase: LA521A_23970.
  Glycine <=> L-Serine. 5,10-Methylenetetrahydrofolate + Glycine + H2O <=> Tetrahydrofolate + L-Serine (R00945, EC 2.1.2.1). Catalysed by glycine hydroxymethyltransferase: LA521A_07210.
  Hydroxypyruvate <=> D-Glycerate. D-Glycerate + NAD+ <=> Hydroxypyruvate + NADH + H+ (R01388, EC 1.1.1.81). Catalysed by glyoxylate/hydroxypyruvate/2-ketogluconate reductase: LA521A_13450.
  2-Phospho-D-glycerate <=> Phosphoenolpyruvate. 2-Phospho-D-glycerate <=> Phosphoenolpyruvate + H2O (R00658, EC 4.2.1.11). Catalysed by enolase 1/2/3: eno (LA521A_10690).
  trans-Cinnamate <=> cis-3-(3-Carboxyethenyl)-3,5-cyclohexadiene-1,2-diol. trans-Cinnamate + Oxygen + NADH + H+ <=> cis-3-(3-Carboxyethenyl)-3,5-cyclohexadiene-1,2-diol + NAD+ (R06783, EC 1.14.12.19). Catalysed by 3-phenylpropionate/trans-cinnamate dioxygenase ferredoxin component: LA521A_28500.
  5-Carboxy-2-pentenoyl-CoA <=> (3S)-3-Hydroxyadipyl-CoA. 5-Carboxy-2-pentenoyl-CoA + H2O <=> (3S)-3-Hydroxyadipyl-CoA (R06942, EC 4.2.1.17). Catalysed by 3-hydroxyacyl-CoA dehydrogenase / enoyl-CoA hydratase / 3-hydroxybutyryl-CoA epimerase: LA521A_24320.
  (3S)-3-Hydroxyadipyl-CoA <=> 3-Oxoadipyl-CoA. (3S)-3-Hydroxyadipyl-CoA + NAD+ <=> 3-Oxoadipyl-CoA + NADH + H+ (R06941, EC 1.1.1.35). Catalysed by 3-hydroxyacyl-CoA dehydrogenase / enoyl-CoA hydratase / 3-hydroxybutyryl-CoA epimerase: LA521A_24320.
  3-Oxoadipyl-CoA <=> Succinyl-CoA. Succinyl-CoA + Acetyl-CoA <=> CoA + 3-Oxoadipyl-CoA (R00829, EC 2.3.1.16). Catalysed by acetyl-CoA acyltransferase: LA521A_15610.
  Acetate <=> Acetyl-CoA. ATP + Acetate + CoA <=> AMP + Diphosphate + Acetyl-CoA (R00235, EC 6.2.1.1). Catalysed by acetyl-CoA synthetase: acs (LA521A_02210).
  10-Formyltetrahydrofolate <=> 5,10-Methenyltetrahydrofolate. 5,10-Methenyltetrahydrofolate + H2O <=> 10-Formyltetrahydrofolate + H+ (R01655, EC 3.5.4.9). Catalysed by methylenetetrahydrofolate dehydrogenase (NADP+) / methenyltetrahydrofolate cyclohydrolase: folD (LA521A_15760).
  5,10-Methenyltetrahydrofolate <=> 5,10-Methylenetetrahydrofolate. 5,10-Methylenetetrahydrofolate + NADP+ <=> 5,10-Methenyltetrahydrofolate + NADPH (R01220, EC 1.5.1.5). Catalysed by methylenetetrahydrofolate dehydrogenase (NADP+) / methenyltetrahydrofolate cyclohydrolase: folD.
  5,10-Methylenetetrahydrofolate <=> 5-Methyltetrahydrofolate. 5-Methyltetrahydrofolate + NAD+ <=> 5,10-Methylenetetrahydrofolate + NADH + H+ (R07168, EC 1.5.1.54). Catalysed by methylenetetrahydrofolate reductase (NADH): metF (LA521A_29990).
  (2R)-3-Sulfolactate <=> 3-Sulfopyruvate. (2R)-3-Sulfolactate + NAD+ <=> 3-Sulfopyruvate + NADH + H+ (R07136, EC 1.1.1.37). Catalysed by malate dehydrogenase: LA521A_09810.
  D-Galactonate <=> 2-Dehydro-3-deoxy-D-galactonate. D-Galactonate <=> 2-Dehydro-3-deoxy-D-galactonate + H2O (R03033, EC 4.2.1.6). Catalysed by galactonate dehydratase: dgoD (LA521A_19180).
  L-Aspartate <=> 4-Phospho-L-aspartate. ATP + L-Aspartate <=> ADP + 4-Phospho-L-aspartate (R00480, EC 2.7.2.4). Catalysed by bifunctional aspartokinase / homoserine dehydrogenase 1: thrA (LA521A_32010); bifunctional diaminopimelate decarboxylase / aspartate kinase: LA521A_28300.
  4-Phospho-L-aspartate <=> L-Aspartate 4-semialdehyde. L-Aspartate 4-semialdehyde + Orthophosphate + NADP+ <=> 4-Phospho-L-aspartate + NADPH + H+ (R02291, EC 1.2.1.11). Catalysed by aspartate-semialdehyde dehydrogenase: LA521A_13470.
  5-Carboxymethyl-2-hydroxymuconate <=> 5-Carboxy-2-oxohept-3-enedioate (R04379, EC 5.3.3.10). Catalysed by 5-carboxymethyl-2-hydroxymuconate isomerase: LA521A_22270.
  D-Fructose 6-phosphate <=> D-Fructose 1,6-bisphosphate. ATP + D-Fructose 6-phosphate <=> ADP + D-Fructose 1,6-bisphosphate (R00756, EC 2.7.1.11). Catalysed by ATP-dependent phosphofructokinase / diphosphate-dependent phosphofructokinase: LA521A_31880.
  (S)-Malate <=> Pyruvate + CO2. (S)-Malate + NADP+ <=> Pyruvate + CO2 + NADPH + H+ (R00216, EC 1.1.1.40). Catalysed by malate dehydrogenase (oxaloacetate-decarboxylating)(NADP+): LA521A_34840.
  3-(Methylthio)propanoyl-CoA <=> 3-(Methylthio)acryloyl-CoA. 3-(Methylthio)propanoyl-CoA + Acceptor <=> 3-(Methylthio)acryloyl-CoA + Reduced acceptor (R11130, EC 1.3.99.41). Catalysed by 3-(methylsulfanyl)propanoyl-CoA dehydrogenase: LA521A_26780.
  Methanol <=> Formaldehyde. Methanol + 2 Ferricytochrome cL <=> Formaldehyde + 2 Ferrocytochrome cL + 2 H+ (R01146, EC 1.1.2.10). Catalysed by lanthanide-dependent methanol dehydrogenase: LA521A_16270.
  Glycolate <=> Glyoxylate. Glycolate + NADP+ <=> Glyoxylate + NADPH + H+ (R00465, EC 1.1.1.79). Catalysed by glyoxylate/hydroxypyruvate/2-ketogluconate reductase: LA521A_13450.
  Glycolate <=> Glyoxylate. Glycolate + Oxygen <=> Glyoxylate + Hydrogen peroxide (R00475, EC 1.1.3.15). Catalysed by glycolate dehydrogenase iron-sulfur subunit: LA521A_06540.
  Glycolate <=> Glyoxylate. Glycolate + Acceptor <=> Glyoxylate + Reduced acceptor (R00476, EC 1.1.99.14). Catalysed by glycolate dehydrogenase iron-sulfur subunit: LA521A_06540.
  Succinate <=> Succinyl-CoA. Succinyl-CoA + Acetate <=> Acetyl-CoA + Succinate (R10343, EC 2.8.3.18). Catalysed by succinyl-CoA:acetate CoA-transferase: LA521A_00290.
